Fatty acid degradation - Saccharolobus solfataricus 98/2
KEGG pathway sol00071
Organism: Saccharolobus solfataricus 98/2 (Prokaryotes > Archaea > Thermoproteota > Saccharolobus)
Genes are placed on KEGG's reference pathway by orthology. The organism may not use every step.
Class: Metabolism > Lipid metabolism

beta-Oxidation (module M00087, partly present)
1. Palmitoyl-CoA => trans-Hexadec-2-enoyl-CoA. Palmitoyl-CoA + FAD <=> trans-Hexadec-2-enoyl-CoA + FADH2 (R01279, EC 1.3.8.7). Catalysed by acyl-CoA dehydrogenase: Ssol_0883.
2. trans-Hexadec-2-enoyl-CoA <=> (S)-3-Hydroxyhexadecanoyl-CoA. (S)-3-Hydroxyhexadecanoyl-CoA <=> trans-Hexadec-2-enoyl-CoA + H2O (R04738, EC 4.2.1.17). Catalysed by enoyl-CoA hydratase: Ssol_0434.
3. (S)-3-Hydroxyhexadecanoyl-CoA <=> 3-Oxopalmitoyl-CoA. Reaction R04737. No gene is listed for this step.
4. 3-Oxopalmitoyl-CoA <=> Tetradecanoyl-CoA + Acetyl-CoA. Tetradecanoyl-CoA + Acetyl-CoA <=> CoA + 3-Oxopalmitoyl-CoA (R03991, EC 2.3.1.16). Catalysed by acetyl-CoA acyltransferase: Ssol_0510, Ssol_1608, Ssol_0306.
5. Tetradecanoyl-CoA => trans-Tetradec-2-enoyl-CoA. Tetradecanoyl-CoA + FAD <=> trans-Tetradec-2-enoyl-CoA + FADH2 (R03990, EC 1.3.8.7). Catalysed by acyl-CoA dehydrogenase: Ssol_0883.
6. trans-Tetradec-2-enoyl-CoA <=> (S)-3-Hydroxytetradecanoyl-CoA. (S)-3-Hydroxytetradecanoyl-CoA <=> trans-Tetradec-2-enoyl-CoA + H2O (R04740, EC 4.2.1.17). Catalysed by enoyl-CoA hydratase: Ssol_0434.
7. (S)-3-Hydroxytetradecanoyl-CoA <=> 3-Oxotetradecanoyl-CoA. Reaction R04739. No gene is listed for this step.
8. 3-Oxotetradecanoyl-CoA <=> Lauroyl-CoA + Acetyl-CoA. Lauroyl-CoA + Acetyl-CoA <=> CoA + 3-Oxotetradecanoyl-CoA (R03858, EC 2.3.1.16). Catalysed by acetyl-CoA acyltransferase: Ssol_0510, Ssol_1608, Ssol_0306.
9. Lauroyl-CoA => 2-trans-Dodecenoyl-CoA. Lauroyl-CoA + FAD <=> 2-trans-Dodecenoyl-CoA + FADH2 (R03857, EC 1.3.8.7). Catalysed by acyl-CoA dehydrogenase: Ssol_0883.
10. 2-trans-Dodecenoyl-CoA <=> (S)-3-Hydroxydodecanoyl-CoA. (S)-3-Hydroxydodecanoyl-CoA <=> 2-trans-Dodecenoyl-CoA + H2O (R04170, EC 4.2.1.17). Catalysed by enoyl-CoA hydratase: Ssol_0434.
11. (S)-3-Hydroxydodecanoyl-CoA <=> 3-Oxododecanoyl-CoA. Reaction R04741. No gene is listed for this step.
12. 3-Oxododecanoyl-CoA <=> Decanoyl-CoA + Acetyl-CoA. Decanoyl-CoA + Acetyl-CoA <=> CoA + 3-Oxododecanoyl-CoA (R04742, EC 2.3.1.16). Catalysed by acetyl-CoA acyltransferase: Ssol_0510, Ssol_1608, Ssol_0306.
13. Decanoyl-CoA => trans-Dec-2-enoyl-CoA. Decanoyl-CoA + FAD <=> trans-Dec-2-enoyl-CoA + FADH2 (R04754, EC 1.3.8.7). Catalysed by acyl-CoA dehydrogenase: Ssol_0883.
14. trans-Dec-2-enoyl-CoA <=> (S)-Hydroxydecanoyl-CoA. (S)-Hydroxydecanoyl-CoA <=> trans-Dec-2-enoyl-CoA + H2O (R04744, EC 4.2.1.17). Catalysed by enoyl-CoA hydratase: Ssol_0434.
15. (S)-Hydroxydecanoyl-CoA <=> 3-Oxodecanoyl-CoA. Reaction R04743. No gene is listed for this step.
16. 3-Oxodecanoyl-CoA <=> Octanoyl-CoA + Acetyl-CoA. Octanoyl-CoA + Acetyl-CoA <=> CoA + 3-Oxodecanoyl-CoA (R03778, EC 2.3.1.16). Catalysed by acetyl-CoA acyltransferase: Ssol_0510, Ssol_1608, Ssol_0306.
17. Octanoyl-CoA => trans-Oct-2-enoyl-CoA. Octanoyl-CoA + FAD <=> trans-Oct-2-enoyl-CoA + FADH2 (R03777, EC 1.3.8.7). Catalysed by acyl-CoA dehydrogenase: Ssol_0883.
18. trans-Oct-2-enoyl-CoA <=> (S)-3-Hydroxyoctanoyl-CoA. (S)-3-Hydroxyoctanoyl-CoA <=> trans-Oct-2-enoyl-CoA + H2O (R04746, EC 4.2.1.17). Catalysed by enoyl-CoA hydratase: Ssol_0434.
19. (S)-3-Hydroxyoctanoyl-CoA <=> 3-Oxooctanoyl-CoA. Reaction R04745. No gene is listed for this step.
20. 3-Oxooctanoyl-CoA <=> Hexanoyl-CoA + Acetyl-CoA. Hexanoyl-CoA + Acetyl-CoA <=> CoA + 3-Oxooctanoyl-CoA (R04747, EC 2.3.1.16). Catalysed by acetyl-CoA acyltransferase: Ssol_0510, Ssol_1608, Ssol_0306.
21. Hexanoyl-CoA => trans-Hex-2-enoyl-CoA. Hexanoyl-CoA + FAD <=> trans-Hex-2-enoyl-CoA + FADH2 (R04751, EC 1.3.8.7). Catalysed by acyl-CoA dehydrogenase: Ssol_0883.
22. trans-Hex-2-enoyl-CoA <=> (S)-Hydroxyhexanoyl-CoA. (S)-Hydroxyhexanoyl-CoA <=> trans-Hex-2-enoyl-CoA + H2O (R04749, EC 4.2.1.17). Catalysed by enoyl-CoA hydratase: Ssol_0434.
23. (S)-Hydroxyhexanoyl-CoA <=> 3-Oxohexanoyl-CoA. Reaction R04748. No gene is listed for this step.
24. 3-Oxohexanoyl-CoA <=> Butanoyl-CoA + Acetyl-CoA. Acetyl-CoA + Butanoyl-CoA <=> CoA + 3-Oxohexanoyl-CoA (R01177, EC 2.3.1.16, 2.3.1.9). Catalysed by acetyl-CoA C-acetyltransferase: Ssol_0188, Ssol_0435, Ssol_0510, Ssol_0675, Ssol_1608, Ssol_2781, Ssol_2782; acetyl-CoA acyltransferase: Ssol_0510, Ssol_1608, Ssol_0306.
25. Butanoyl-CoA => Crotonoyl-CoA. Butanoyl-CoA + FAD <=> FADH2 + Crotonoyl-CoA (R01175, EC 1.3.8.7). Catalysed by acyl-CoA dehydrogenase: Ssol_0883.
26. Crotonoyl-CoA <=> (S)-3-Hydroxybutanoyl-CoA. (S)-3-Hydroxybutanoyl-CoA <=> Crotonoyl-CoA + H2O (R03026, EC 4.2.1.17). Catalysed by enoyl-CoA hydratase: Ssol_0434.
27. (S)-3-Hydroxybutanoyl-CoA <=> Acetoacetyl-CoA. Reaction R01975. No gene is listed for this step.
28. Acetoacetyl-CoA <=> Acetyl-CoA. 2 Acetyl-CoA <=> CoA + Acetoacetyl-CoA (R00238, EC 2.3.1.16, 2.3.1.9). Catalysed by acetyl-CoA C-acetyltransferase: Ssol_0188, Ssol_0435, Ssol_0510, Ssol_0675, Ssol_1608, Ssol_2781, Ssol_2782; acetyl-CoA acyltransferase: Ssol_0510, Ssol_1608, Ssol_0306.

Further reactions
- Hexadecanoic acid <=> Palmitoyl-CoA. ATP + Hexadecanoic acid + CoA <=> AMP + Palmitoyl-CoA + Diphosphate (R01280, EC 6.2.1.3). Catalysed by long-chain-fatty-acid---CoA ligase: Ssol_0807, Ssol_1344.
- Primary alcohol <=> Aldehyde. Primary alcohol + NAD+ <=> Aldehyde + NADH + H+ (R00623, EC 1.1.1.1). Catalysed by alcohol dehydrogenase, propanol-preferring: Ssol_0310, Ssol_0342.
- Oxidized rubredoxin => Reduced rubredoxin. 2 Reduced rubredoxin + NAD+ + H+ <=> 2 Oxidized rubredoxin + NADH (R02000, EC 1.18.1.3). Catalysed by 3-phenylpropionate/trans-cinnamate dioxygenase ferredoxin reductase component: Ssol_2188.

Modules complete in this genome
- beta-Oxidation, acyl-CoA synthesis (M00086)
